One subsystem of JX_bin_39_pep (JianfengLiu1/Biohydrogen_GEMs_iMeta), a genome-scale metabolic model of an organism or community that the file does not name: 32 reactions and 13 genes.
The model file names no subsystems; reactions are grouped by the subsystem or pathway that their identifiers have in BiGG, VMH, KEGG or MetaCyc, so a group may be only a fragment of its pathway.

1. Galactokinase, EC 2.7.1.6
   ATP + D-Galactose <=> ADP + Alpha-D-Galactose 1-phosphate + H+  (cytosol)

2. UDPglucose--hexose-1-phosphate uridylyltransferase, EC 2.7.7.12
   Alpha-D-Galactose 1-phosphate + UDPglucose <=> D-Glucose 1-phosphate + UDPgalactose  (cytosol)

3. Maltodextrin phosphorylase (maltohexaose), EC 2.4.1.1
   Maltohexaose + Phosphate <=> D-Glucose 1-phosphate + Maltopentaose  (cytosol)

4. Maltodextrin phosphorylase (maltoheptaose), EC 2.4.1.1
   Maltoheptaose + Phosphate <=> D-Glucose 1-phosphate + Maltohexaose  (cytosol)

5. Phosphoglucomutase, EC 5.4.2.2, 5.4.2.5, 5.4.2.8
   D-Glucose 1-phosphate <=> D-Glucose 6-phosphate  (cytosol)
   Genes: JX_bin_39_GM000062 or JX_bin_39_GM001002

6. Amylomaltase (maltohexaose), EC 2.4.1.25
   Maltose + Maltohexaose => D-Glucose + Maltoheptaose  (cytosol)
   Genes: JX_bin_39_GM000249

7. Amylomaltase (maltopentaose), EC 2.4.1.25
   Maltose + Maltopentaose => D-Glucose + Maltohexaose  (cytosol)
   Genes: JX_bin_39_GM000249

8. Maltooligosyltrehalose synthase (maltopentaose)
   Maltopentaose => Maltotriosyltrehalose  (cytosol)

9. Maltooligosyltrehalose trehalohydrolase (maltotriosyltrehalose)
   H2O + Maltotriosyltrehalose => Maltotriose + Trehalose  (cytosol)

10. Amylomaltase (maltotriose), EC 2.4.1.25
   Maltose + Maltotriose => D-Glucose + Maltotetraose  (cytosol)
   Genes: JX_bin_39_GM000249

11. Amylomaltase (maltotetraose), EC 2.4.1.25
   Maltose + Maltotetraose => D-Glucose + Maltopentaose  (cytosol)
   Genes: JX_bin_39_GM000249

12. Maltose trehalose isomerase, EC 5.4.99.16
   Trehalose <=> Maltose  (cytosol)

13. UDPglucose 4-epimerase, EC 5.1.3.2
   UDPglucose <=> UDPgalactose  (cytosol)
   Genes: JX_bin_39_GM000877

14. Gamma-glutamyl-gamma aminobutyric acid dehydrogenase, EC 1.2.1.-
   Gamma-glutamyl-gamma-butyraldehyde + H2O + Nicotinamide adenine dinucleotide phosphate <=> Gamma-glutamyl-gamma aminobutyric acid + 2 H+ + Nicotinamide adenine dinucleotide phosphate - reduced  (cytosol)

15. Gamma-glutamyl-gamma-aminobutyric acid hydrolase, EC 3.5.1.94
   Gamma-glutamyl-gamma aminobutyric acid + H2O => 4-Aminobutanoate + L-Glutamate  (cytosol)
   Genes: JX_bin_39_GM000430

16. Glycine transaminase, EC 2.6.1.4, 2.6.1.44
   L-Glutamate + Glyoxylate => 2-Oxoglutarate + Glycine  (cytosol)
   Genes: JX_bin_39_GM000677

17. Hydroxypyruvate isomerase, EC 5.3.1.22
   Hydroxypyruvate <=> 2-Hydroxy-3-oxopropanoate  (cytosol)

18. Tartronate semialdehyde reductase, EC 1.1.1.60
   2-Hydroxy-3-oxopropanoate + H+ + Nicotinamide adenine dinucleotide - reduced <=> (R)-Glycerate + Nicotinamide adenine dinucleotide  (cytosol)

19. Hydroxypyruvate reductase (NADH), EC 1.1.1.26, 1.1.1.29, 1.1.1.81
   H+ + Hydroxypyruvate + Nicotinamide adenine dinucleotide - reduced => (R)-Glycerate + Nicotinamide adenine dinucleotide  (cytosol)
   Genes: JX_bin_39_GM000676

20. Hydroxypyruvate reductase (NADPH), EC 1.1.1.79, 1.1.1.81
   H+ + Hydroxypyruvate + Nicotinamide adenine dinucleotide phosphate - reduced => (R)-Glycerate + Nicotinamide adenine dinucleotide phosphate  (cytosol)
   Genes: JX_bin_39_GM000676

21. Methylmalonyl-CoA decarboxylase, EC 4.1.1.41, 4.1.1.9
   H+ + (S)-Methylmalonyl-CoA => CO2 + Propanoyl-CoA  (cytosol)

22. Phosphate acetyltransferase, EC 2.3.1.222, 2.3.1.8
   Phosphate + Propanoyl-CoA => Coenzyme A + Propanoyl phosphate  (cytosol)
   Genes: JX_bin_39_GM000039

23. Propionate kinase, EC 2.7.2.15
   ADP + Propanoyl phosphate <=> ATP + Propionate (n-C3:0)  (cytosol)
   Genes: JX_bin_39_GM000678

24. Phosphofructokinase, EC 2.7.1.11, 2.7.1.144, 2.7.1.56
   ATP + D-Tagatose 6-phosphate => ADP + H+ + D-Tagatose 1,6-biphosphate  (cytosol)
   Genes: JX_bin_39_GM000346

25. Tagatose-bisphosphate aldolase, EC 4.1.2.40
   D-Tagatose 1,6-biphosphate <=> Dihydroxyacetone phosphate + Glyceraldehyde 3-phosphate  (cytosol)

26. Phosphomannomutase, EC 5.4.2.8
   D-Mannose 1-phosphate <=> D-Mannose 6-phosphate  (cytosol)
   Genes: JX_bin_39_GM000432

27. Phosphopentomutase, EC 5.4.2.2, 5.4.2.7
   Alpha-D-Ribose 1-phosphate <=> Alpha-D-Ribose 5-phosphate  (cytosol)

28. Phosphopentomutase 2 (deoxyribose), EC 5.4.2.7
   2-Deoxy-D-ribose 1-phosphate <=> 2-Deoxy-D-ribose 5-phosphate  (cytosol)

29. Deoxyribose-phosphate aldolase, EC 4.1.2.4
   2-Deoxy-D-ribose 5-phosphate => Acetaldehyde + Glyceraldehyde 3-phosphate  (cytosol)
   Genes: JX_bin_39_GM000537

30. Glycerol kinase, EC 2.7.1.30
   ATP + Glycerol => ADP + Glycerol 3-phosphate + H+  (cytosol)

31. Phenylacetate-CoA ligase, EC 6.2.1.30
   ATP + Coenzyme A + Phenylacetic acid => AMP + Phenylacetyl-CoA + Diphosphate  (cytosol)
   Genes: JX_bin_39_GM000145

32. Phenylacetyl-CoA thioesterase
   H2O + Phenylacetyl-CoA => Coenzyme A + H+ + Phenylacetic acid  (cytosol)

Subsystem: Alternate Carbon Metabolism